Path2Models BMID000000142293: C5-Branched dibasic acid metabolism
Organism: Streptococcus pneumoniae gamPNI0373
5 reactions and 5 genes.
The model assigns no subsystems; reactions are grouped by the KEGG pathway of their KEGG reaction, so a group may be only a fragment of its pathway. Arrows are two-way because the pipeline did not curate directions.

1. R03898, EC 4.2.1.35
   H2O + citraconate(2-) <=> D-erythro-3-methylmalate(2-)  (intracellular)
   Genes: HMPREF1038_01258

2. (2R,3S)-3-methylmalate:NAD+ oxidoreductase, EC 1.1.1.85, 1.1.1.n5
   NADH(2-) + CO(2) + 2-oxobutanoate <=> D-erythro-3-methylmalate(2-) + NAD(+)  (intracellular)
   Genes: HMPREF1038_01260

3. (R)-2-Methylmalate hydro-lyase, EC 4.2.1.35
   H2O + citraconate(2-) <=> D-citramalate(2-)  (intracellular)
   Genes: HMPREF1038_01258

4. pyruvate:pyruvate acetaldehydetransferase (decarboxylating), EC 2.2.1.6, 4.1.3.18
   H(+) + 2 pyruvate <=> CO(2) + 2-acetyllactate  (intracellular)
   Genes: HMPREF1038_00486 or HMPREF1038_00487

5. 2-Acetolactate carboxy-lyase, EC 4.1.1.5
   H(+) + 2-acetyllactate <=> CO(2) + (R)-acetoin  (intracellular)
   Genes: HMPREF1038_01380